709 (emmaatlls/git_repository_emma): Lipid Metabolism
Organism: an organism or community that the file does not name
6 reactions and 5 genes.
The model file names no subsystems; reactions are grouped by the subsystem or pathway that their identifiers have in BiGG, VMH, KEGG or MetaCyc, so a group may be only a fragment of its pathway.

reaction | equation | compartment | EC | gene rule | PMID
Glycerophosphodiester phosphodiesterase (Glycerophosphocholine) | Sn-Glycero-3-phosphocholine + H2O → Choline + Glycerol 3-phosphate + H+ | extracellular space | - | BFONLB_01156 or BFONLB_03238 or BFONLB_05281 | -
Glycerophosphodiester phosphodiesterase (Glycerophosphoethanolamine) | Glycerophosphoglycerol + H2O → Glycerol 3-phosphate + Glycerol + H+ | extracellular space | - | BFONLB_01156 or BFONLB_03238 or BFONLB_05281 | -
Glycerophosphodiester phosphodiesterase (Glycerophosphoserine) | Glycerophosphoserine + H2O → Glycerol 3-phosphate + H+ + L-Serine | extracellular space | - | BFONLB_01156 or BFONLB_03238 or BFONLB_05281 | -
Glycerophosphodiester phosphodiesterase (Glycerophosphoglycerol) | Glycerophosphoglycerol [extracellular space] + H2O [cytosol] → Glycerol 3-phosphate [cytosol] + Glycerol [cytosol] + H+ [cytosol] | several | - | BFONLB_01156 or BFONLB_03238 or BFONLB_05281 | -
Glycerol kinase (reversible) | ATP + Glycerol → ADP + Glycerol 3-phosphate + H+ | cytosol | - | BFONLB_04821 | -
NAD diphosphatase, peroxisomal | H2O + NAD+ ⇌ AMP + NMN + 2 H+ | cytosol | - | BFONLB_05541 | -

Genes: BFONLB_04821, BFONLB_01156, BFONLB_03238, BFONLB_05281, BFONLB_05541